Histidine metabolism in Escherichia coli KTE116
Subsystem of AGORA2 Escherichia coli KTE116, a genome-scale metabolic model of Escherichia coli KTE116, version 2.01. It holds 17 reactions and 21 genes.

reaction | equation | compartment | EC | gene rule | PMID
ATP phosphoribosyltransferase | ATP + 5-Phospho-alpha-D-ribose 1-diphosphate -> Diphosphate + 1-(5-Phosphoribosyl)-ATP | cytosol | 2.4.2.17 | 1182708.3.3131_1.peg | -
phosphoribosyl-ATP pyrophosphatase | Water + 1-(5-Phosphoribosyl)-ATP -> proton + Diphosphate + 1-(5-Phosphoribosyl)-AMP | cytosol | 3.6.1.31 | 1182708.3.3138_5_4.peg | -
phosphoribosyl-AMP cyclohydrolase | Water + 1-(5-Phosphoribosyl)-AMP -> 1-(5-Phosphoribosyl)-5-[(5-phosphoribosylamino)methylideneamino]imidazole-4-carboxamide | cytosol | 3.5.4.19 | 1182708.3.3138_5_4.peg | -
1-(5-phosphoribosyl)-5-[(5-phosphoribosylamino)methylideneamino)imidazole-4-carboxamide isomerase | 1-(5-Phosphoribosyl)-5-[(5-phosphoribosylamino)methylideneamino]imidazole-4-carboxamide <-> 5-[(5-phospho-1-deoxyribulos-1-ylamino)methylideneamino]-1-(5-phosphoribosyl)imidazole-4-carboxamide | cytosol | 5.3.1.16 | 1182708.3.3136_6.peg | -
Imidazole-glycerol-3-phosphate synthase | L-glutamine + 5-[(5-phospho-1-deoxyribulos-1-ylamino)methylideneamino]-1-(5-phosphoribosyl)imidazole-4-carboxamide -> 5-Amino-1-(5-Phospho-D-ribosyl)imidazole-4-carboxamide + D-erythro-1-(Imidazol-4-yl)glycerol 3-phosphate + L-glutamate + proton | cytosol | 2.4.2.- | 1182708.3.3135_7.peg | -
imidazoleglycerol-phosphate dehydratase | D-erythro-1-(Imidazol-4-yl)glycerol 3-phosphate -> Water + 3-(Imidazol-4-yl)-2-oxopropyl phosphate | cytosol | 4.2.1.19 | 1182708.3.3134_11_8.peg | -
Histidinol-phosphate aminotransferase (EC 2.6.1.9) | 2-Oxoglutarate + L-Histidinol phosphate <-> L-glutamate + 3-(Imidazol-4-yl)-2-oxopropyl phosphate | cytosol | 2.6.1.9 | 1182708.3.3133_9.peg | -
formimidoylglutamase | N-Formimidoyl-L-glutamate + Water + proton -> Formamide + L-glutamate | cytosol | 3.5.3.8 | A1Y3_RS23270 | -
histidinol-phosphatase | Water + L-Histidinol phosphate -> L-Histidinol + hydrogenphosphate | cytosol | 3.1.3.15 | 1182708.3.3134_11_8.peg | -
histidinol dehydrogenase | Water + L-Histidinol + 2 Nicotinamide adenine dinucleotide -> 3 proton + L-histidine + 2 Nicotinamide adenine dinucleotide - reduced | cytosol | 1.1.1.23 | 1182708.3.3132_15.peg | -
Histidase | L-histidine -> Ammonium + Urocanate | cytosol | 4.3.1.3 | A1Y3_RS0125365 or WP_001316209.1 | -
Histidine Decarboxylase | proton + L-histidine -> Carbon dioxide + Histamine | cytosol | 4.1.1.22, 4.1.1.28 | WP_001005579.1 or A1Y3_RS23520 | -
L-histidinol:NAD+ oxidoreductase | L-Histidinol + Nicotinamide adenine dinucleotide <-> proton + L-Histidinal + Nicotinamide adenine dinucleotide - reduced | cytosol | - | (A1Y3_RS10020 or WP_001376955.1) or (WP_001376955.1 or A1Y3_RS10020) | -
L-histidinal:NAD+ oxidoreductase | Water + L-Histidinal + Nicotinamide adenine dinucleotide -> 2 proton + L-histidine + Nicotinamide adenine dinucleotide - reduced | cytosol | - | (WP_001376955.1 or A1Y3_RS10020) or (WP_001376955.1 or A1Y3_RS10020) | -
Imidazole Acetaldeyde Dehydrogenase | Water + imidazole-4-acetaldehyde + Nicotinamide adenine dinucleotide -> 2 proton + imidazol-4-ylacetate + Nicotinamide adenine dinucleotide - reduced | cytosol | 1.2.1.3 | WP_000153502.1 or WP_000115926.1 or WP_001065562.1 or WP_001075682.1 or WP_001309845.1 | -
iad[c] amidohydrolase | Water + Indole-3-acetamide -> indole-3-acetate + Ammonium | cytosol | 3.5.1.4 | A1Y3_RS19970 | -
N-Formyl-L-aspartate amidohydrolase | Water + N-Formyl-L-aspartate <-> L-aspartate + Formate | cytosol | - | A1Y3_RS11480 | -